KBase model GCF_000266945.1: Thiamine metabolism
Organism: Desulfomonile tiedjei DSM 6799
6 reactions and 5 genes.
The model file names no subsystems; reactions are grouped by the subsystem or pathway that their identifiers have in BiGG, VMH, KEGG or MetaCyc, so a group may be only a fragment of its pathway.

reaction | equation | compartment | EC | gene rule | PMID
rxn02484_c0: ATP:4-amino-5-hydroxymethyl-2-methylpyrimidine 5-phosphotransferase | ATP + Toxopyrimidine ⇌ ADP + H+ + 4-Amino-5-phosphomethyl-2-methylpyrimidine | cytosol | 2.7.1.49 | DESTI_RS07700 | -
rxn03108_c0: ATP:4-amino-2-methyl-5-phosphomethylpyrimidine phosphotransferase | ATP + H+ + 4-Amino-5-phosphomethyl-2-methylpyrimidine ⇌ ADP + 4-Amino-2-methyl-5-diphosphomethylpyrimidine | cytosol | 2.7.4.7 | DESTI_RS07700 | -
rxn02305_c0: 2-methyl-4-amino-5-hydroxymethylpyrimidine-diphosphate:4-methyl-5-(2-phosphoethyl)-thiazole 2-methyl-4-aminopyridine-5-methenyltransferase | 4-Methyl-5--2-phosphoethyl-thiazole + 4-Amino-2-methyl-5-diphosphomethylpyrimidine ⇌ PPi + Thiamine phosphate | cytosol | 2.5.1.3 | DESTI_RS18345 | -
rxn00438_c0: ATP:thiamin-phosphate phosphotransferase | ATP + H+ + Thiamine phosphate ⇌ ADP + TPP | cytosol | 2.7.4.16 | DESTI_RS06940 | -
rxn03909_c0: 1-Deoxy-D-xylulose-5-phosphate pyruvate-lyase (carboxylating) | Pyruvate + H+ + Glyceraldehyde3-phosphate → CO2 + 1-deoxy-D-xylulose5-phosphate | cytosol | 2.2.1.7 | DESTI_RS07460 | -
rxn03075_c0: ATP:4-methyl-5-(2-hydroxyethyl)-thiazole 2-phosphotransferase | ATP + 4-Methyl-5--2-hydroxyethyl-thiazole ⇌ ADP + H+ + 4-Methyl-5--2-phosphoethyl-thiazole | cytosol | 2.7.1.50 | DESTI_RS18350 | -